871324.0 (lanl/friendlyNets): Lipopolysaccharide biosynthesis
Organism: Bacteroides stercorirosoris
18 reactions and 16 genes.
The model file names no subsystems; reactions are grouped by the subsystem or pathway that their identifiers have in BiGG, VMH, KEGG or MetaCyc, so a group may be only a fragment of its pathway.

1. phosphoenolpyruvate:D-arabinose-5-phosphate C-(1-carboxyvinyl)transferase (phosphate-hydrolysing, 2-carboxy-2-oxoethyl-forming), EC 2.5.1.55, 4.1.2.16
   H2O + Phosphoenolpyruvate + D-Arabinose5-phosphate → 3-Deoxy-D-manno-octulosonate8-phosphate + Phosphate  (cytosol)
   Genes: WP_025834822.1

2. 3-Deoxy-D-manno-octulosonate-8-phosphate 8-phosphohydrolase, EC 3.1.3.45
   H2O + 3-Deoxy-D-manno-octulosonate8-phosphate → KDO + Phosphate  (cytosol)
   Genes: WP_025831133.1 or WP_117987570.1

3. CTP:3-deoxy-D-manno-octulosonate cytidylyltransferase, EC 2.7.7.38
   CTP + KDO → CMP-KDO + PPi + H+  (cytosol)
   Genes: WP_117986893.1

4. CMP-3-deoxy-D-manno-oct-2-ulosonate:(KDO)-lipid IVA 3-deoxy-D-manno-oct-2-ulosonate transferase, EC 2.4.99.13
   KDO-lipid IV(A) + CMP-KDO ⇌ CMP + H+ + kdo2-lipid iva  (cytosol)
   Genes: WP_117987547.1

5. Endotoxin Synthesis (lauroyl transferase), EC 2.3.1.-, 2.3.1.241
   kdo2-lipid iva + Dodecanoyl-ACP → Lauroyl-KDO2-lipid IV(A) + ACP  (cytosol)
   Genes: WP_025831464.1

6. Endotoxin Synthesis (myristoyl transferase), EC 2.3.1.-
   Lauroyl-KDO2-lipid IV(A) + Myristoyl-ACP → kdo2-lipid a + ACP  (cytosol)

7. CMP-3-deoxy-D-manno-oct-2-ulosonate:lipid IVA 3-deoxy-D-manno-oct-2-ulosonate transferase, EC 2.4.99.12
   CMP-KDO + Lipid IV(A) ⇌ CMP + H+ + KDO-lipid IV(A)  (cytosol)
   Genes: WP_117987547.1

8. (R)-3-Hydroxytetradecanoly-[acyl-carrier-protein]:UDP-N-acetyl-glucosamine 3-O-(3-hydroxytetradecanoyl)transferase, EC 2.3.1.129
   UDP-N-acetylglucosamine + H+ + HMA → UDP-3-O-(beta-hydroxymyristoyl)-N-acetylglucosamine + ACP  (cytosol)
   Genes: WP_117986762.1 or WP_117988831.1 or WP_025835181.1 or WP_025831812.1 or WP_117986611.1 or WP_073312573.1

9. UDP-3-O-[(3R)-3-hydroxymyristoyl]-N-acetylglucosamine amidohydrolase, EC 3.5.1.108
   UDP-3-O-(beta-hydroxymyristoyl)-N-acetylglucosamine + H2O ⇌ UDP-3-O-(beta-hydroxymyristoyl)-D-glucosamine + Acetate  (cytosol)
   Genes: WP_025832322.1

10. (3R)-3-hydroxymyristoyl-[acyl-carrier protein]:UDP-3-O-[(3R)-3-hydroxymyristoyl]-alpha-D-glucosamine N-acetyltransferase, EC 2.3.1.191
   UDP-3-O-(beta-hydroxymyristoyl)-D-glucosamine + HMA → UDP-2,3-bis(3-hydroxytetradecanoyl)glucosamine + ACP  (cytosol)

11. UDP-2,3-bis(3-hydroxytetradecanoyl)glucosamine:2,3-bis-(3-hydroxytetradecanoyl)-alpha-D-glucosaminyl-1-phosphate 2,3-bis(3-hydroxytetradecanoyl)-glucosaminyltransferase, EC 2.4.1.182
   UDP-2,3-bis(3-hydroxytetradecanoyl)glucosamine + Lipid X ⇌ UDP + Lipid A disaccharide  (cytosol)
   Genes: WP_073312678.1

12. ATP:2,3,2',3'-tetrakis(3-hydroxytetradecanoyl)-D-glucosaminyl-beta-D-1,6-glucosaminyl-alpha-phosphate 4-O'-phosphotransferase, EC 2.7.1.130
   Lipid A disaccharide + ATP → Lipid IV(A) + ADP + H+  (cytosol)
   Genes: WP_117988646.1

13. UDP-2,3-bis[(3R)-3-hydroxymyristoyl]-alpha-D-glucosamine 2,3-bis[(3R)-3-hydroxymyristoyl]-beta-D-glucosaminyl 1-phosphate phosphohydrolase, EC 3.6.1.54
   H2O + UDP-2,3-bis(3-hydroxytetradecanoyl)glucosamine → 2 H+ + UMP + Lipid X  (cytosol)
   Genes: WP_073313334.1

14. D-glycero-beta-D-manno-heptose-7-phosphate aldose-ketose-isomerase, EC 5.3.1.28
   Sedoheptulose7-phosphate → D-Glycero-D-manno-heptose7-phosphate  (cytosol)

15. ATP:D-glycero-beta-D-manno-heptose 7-phosphate 1-phosphotransferase, EC 2.7.1.167
   D-Glycero-D-manno-heptose7-phosphate + ATP → D-Glycero-D-manno-heptose1-7-bisphosphate + ADP + H+  (cytosol)

16. D-glycero-beta-D-manno-heptose 1,7-bisphosphate 7-phosphohydrolase, EC 3.1.3.82
   H2O + D-Glycero-D-manno-heptose1-7-bisphosphate → D-Glycero-D-manno-heptose1-phosphate + Phosphate  (cytosol)

17. ATP:D-glycero-beta-D-manno-heptose 1-phosphate adenylyltransferase, EC 2.7.7.70
   ATP + D-Glycero-D-manno-heptose1-phosphate → ADP-D-glycero-D-manno-heptose + PPi  (cytosol)

18. ADP-D-glycero-D-manno-heptose 6-epimerase, EC 5.1.3.20
   ADP-D-glycero-D-manno-heptose → ADP-L-glycero-D-manno-heptose  (cytosol)